Biosynthesis of 12-, 14- and 16-membered macrolides in Stackebrandtia nassauensis (strain DSM 44728 / NRRL B-16338 / NBRC 102104 / LLR-40K-21)
Subsystem of Path2Models BMID000000141084, a genome-scale metabolic model of Stackebrandtia nassauensis (strain DSM 44728 / NRRL B-16338 / NBRC 102104 / LLR-40K-21). It holds 2 reactions.
The model assigns no subsystems; reactions are grouped by the KEGG pathway of their KEGG reaction, so a group may be only a fragment of its pathway. Arrows are two-way because the pipeline did not curate directions.

reaction | equation | compartment | EC | gene rule | PMID
dTDP-D-desosamine:3-O-mycarosylerythronolide-B 5-O-beta-D-desosaminyltransferase | H(+) + dTDP + erythromycin D <-> dTDP-3-dimethylamino-3,4,6-trideoxy-alpha-D-glucose + 3-O-alpha-mycarosylerythronolide B | intracellular | 2.4.1.278 | - | -
dTDP-L-mycarose:erythronolide-B 3-O-alpha-mycarosyltransferase | H(+) + dTDP + 3-O-alpha-mycarosylerythronolide B <-> erythronolide B + dTDP-D-mycarose | intracellular | 2.4.1.- | - | -